iCN718 strain model 1413216.3: ARG transport
Organism: Acinetobacter baumannii strain 1413216.3
3 reactions and 1 gene.

1. L arganine reversible transport via proton symport (ARGt2r)
   L-Arginine [extracellular space] + H+ [extracellular space] => L-Arginine [cytosol] + H+ [cytosol]

2. L-arginine transport via ABC system (ARGabc), EC 3.6.3.21
   L-Arginine [extracellular space] + ATP C10H12N5O13P3 [cytosol] + H2O [cytosol] => ADP C10H12N5O10P2 [cytosol] + L-Arginine [cytosol] + H+ [cytosol] + Phosphate [cytosol]

3. Arginine/ornithine antiporter (ARGORNt7)
   L-Arginine [extracellular space] + Ornithine [cytosol] => L-Arginine [cytosol] + Ornithine [extracellular space]
   Genes: ABAYE2872